Cardiolipin Biosynthesis CL(10:0/14:0/14:1(9Z)/26:0) (PW004048)

Organism: Saccharomyces cerevisiae S288C
Source: YMDB

Reactions of these enzymes among the pathway's metabolites
1. PA(10:0/14:0) + Hydrogen Ion + Cytidine triphosphate => Pyrophosphate + CDP-DG(10:0/14:0); enzyme: Phosphatidate cytidylyltransferase (CDS1), Phosphatidate cytidylyltransferase, mitochondrial (TAM41)
2. CDP-DG(10:0/14:0) + Glycerol 3-phosphate => PGP(16:0/16:0) + Hydrogen Ion + Cytidine monophosphate; enzyme: CDP-diacylglycerol--glycerol-3-phosphate 3-phosphatidyltransferase (PGS1)
3. PGP(16:0/16:0) + water => phosphate + PG(16:0/16:0); enzyme: Phosphatidylglycerophosphatase GEP4, mitochondrial (GEP4)
4. PG(16:0/16:0) + CDP-DG(14:1(9Z)/26:0) => Cytidine monophosphate + Hydrogen Ion + CL(10:0/14:0/14:1(9Z)/26:0); enzyme: Cardiolipin synthase (CRD1)
5. CL(10:0/14:0/14:1(9Z)/26:0) => 1-MLCL(0:0/10:0/14:0/14:1(9Z)); enzyme: Cld1p (N1P9W4)
6. 2-MLCL(10:0/14:0/14:1(9Z)/0:0) => CL(10:0/14:0/14:1(9Z)/26:0); enzyme: Taz1p (N1NWI7)

Proteins
Probable 1-acyl-sn-glycerol-3-phosphate acyltransferase (SLC1, YDL052C, P33333); Glycerol-3-phosphate O-acyltransferase 1 (GPT1, YBL011W, P32784); Glycerol-3-phosphate O-acyltransferase 2 (GPT2, YKR067W, P36148); Lysophospholipid acyltransferase (ALE1, YOR175C, Q08548); CDP-diacylglycerol--glycerol-3-phosphate 3-phosphatidyltransferase (PGS1, YCL004W, P25578); Phosphatidate cytidylyltransferase (CDS1, YBR029C, P38221); Cardiolipin synthase (CRD1, YDL142C, Q07560); Lipase 5 (TGL5, YOR081C, Q12043); Lipase 4 (TGL4, YKR089C, P36165); Phosphatidylglycerophosphatase GEP4, mitochondrial (GEP4, YHR100C, P38812); Taz1p (N1NWI7); Cld1p (N1P9W4); Mitochondrial distribution and morphology protein 35 (MDM35, YKL053C-A, O60200); Mitochondrial distribution and morphology protein 10 (MDM10, YAL010C, P18409); Maintenance of mitochondrial morphology protein 1 (MMM1, YLL006W, P41800); Mitochondrial distribution and morphology protein 34 (MDM34, YGL219C, P53083); Phosphatidate cytidylyltransferase, mitochondrial (TAM41, YGR046W, P53230); Protein UPS1, mitochondrial (UPS1, YLR193C, Q05776); Lysophosphatidic acid:oleoyl-CoA acyltransferase 1 (LOA1, YPR139C, Q06508); Mitochondrial distribution and morphology protein 12 (MDM12, YOL009C, Q92328)

Metabolites
Coenzyme A; Glycerol 3-phosphate; Pyrophosphate; LPA(16:0/0:0); Cytidine triphosphate; Palmityl-CoA; Dihydroxyacetone phosphate; Cytidine monophosphate; NADPH; NADP; hexadec-2-enoyl-CoA; palmitoyl-CoA; hydron; water; phosphate; PA(16:0/16:1(9Z)); CL(10:0/14:0/14:1(9Z)/26:0); 1-MLCL(0:0/10:0/14:0/14:1(9Z)); 2-MLCL(10:0/14:0/14:1(9Z)/0:0); CDP-DG(10:0/14:0); CDP-DG(14:1(9Z)/26:0); PA(10:0/14:0); PGP(16:0/16:0); PG(16:0/16:0); Glycerone phosphate